458253.0 (lanl/friendlyNets): Exchange and demand reactions
Organism: uncultured Coprococcus sp.
80 reactions.

Boundary reactions, extracellular space, both ways: Galactose; Pb; Salicin; Cd2+; Cbl; GLUM; D-Fructose; Glycerol-3-phosphate; L-Glutamate; Na+; H+; Ca2+; Cu2+; L-Leucine; D-Mannitol; chromate; Cys-Gly; NH3; L-Arginine; Ornithine; Ni2+; Maltose; K+; Glycerol; Phosphate; Citrate; Zn2+; Sucrose; Melibiose; Dulcose; Spermidine; Xylose; N-Acetyl-D-glucosamine; L-Alanine; Gly-Cys; Ursin; Putrescine; XAN; Riboflavin; L-Cysteine; Sorbitol; D-Alanine; Cytosine; Glycine; Molybdate; D-Mannose; Fe2+; Hg2+; D-Glucose; TRHL; Sulfate; BIOT; Vitamin B12; L-Glutamine; Calomide; Ala-Ala; H2O; Mg; fe3; O2; CO2.

Boundary reactions, cytosol, leaves the system: Biomass; glycogen(n-1); S-Adenosyl-4-methylthio-2-oxobutanoate.

Boundary reactions, extracellular space, enters the system: L-Lysine; NADP; Thiamin; Mn2+; Folate; L-Tryptophan; GSH; TTP; Co2+; CoA; 8-Amino-7-oxononanoate; Heme; Cl-; S-Adenosyl-L-methionine; 1,2-Diacyl-sn-glycerol dioctadecanoyl.

Boundary reactions, extracellular space, leaves the system: 7-8-Diaminononanoate.